Akkermansia muciniphila ATCC BAA 835 (maitevs/proyecto_redes): Transport, ABC system
Organism: Akkermansia muciniphila
8 reactions.
The model file names no subsystems; reactions are grouped by the subsystem or pathway that their identifiers have in BiGG, VMH, KEGG or MetaCyc, so a group may be only a fragment of its pathway.

reaction | equation | compartment | EC | gene rule | PMID
L-alanyl-L-glutamate transport via ABC system, periplasmatic | L-alanyl-L-glutamate [periplasm] + ATP-energy [cytosol] + H2O [cytosol] => ADP [cytosol] + L-alanyl-L-glutamate [cytosol] + H+ [cytosol] + phosphate [cytosol] | several | - | - | -
L-alanyl-L-histidine transport via ABC system, periplasmatic | L-alanyl-L-histidine [periplasm] + ATP-energy [cytosol] + H2O [cytosol] => ADP [cytosol] + L-alanyl-L-histidine [cytosol] + H+ [cytosol] + phosphate [cytosol] | several | - | - | -
L-alanyl-L-leucine transport via ABC system, periplasmatic | L-alanyl-L-leucine [periplasm] + ATP-energy [cytosol] + H2O [cytosol] => ADP [cytosol] + L-alanyl-L-leucine [cytosol] + H+ [cytosol] + phosphate [cytosol] | several | - | - | -
L-alanyl-L-threonine transport via ABC system, periplasmatic | L-alanyl-L-threonine [periplasm] + ATP-energy [cytosol] + H2O [cytosol] => ADP [cytosol] + L-alanyl-L-threonine [cytosol] + H+ [cytosol] + phosphate [cytosol] | several | - | - | -
Glycyl-L-glutamine transport via ABC system, periplasmatic | ATP-energy [cytosol] + Glycyl-L-glutamine [periplasm] + H2O [cytosol] => ADP [cytosol] + Glycyl-L-glutamine [cytosol] + H+ [cytosol] + phosphate [cytosol] | several | - | - | -
Glycyl-L-glutamate transport via ABC system, periplasmatic | ATP-energy [cytosol] + Glycyl-L-glutamate [periplasm] + H2O [cytosol] => ADP [cytosol] + Glycyl-L-glutamate [cytosol] + H+ [cytosol] + phosphate [cytosol] | several | - | - | -
Glycyl-L-methionine transport via ABC system, periplasmatic | ATP-energy [cytosol] + Glycyl-L-methionine [periplasm] + H2O [cytosol] => ADP [cytosol] + Glycyl-L-methionine [cytosol] + H+ [cytosol] + phosphate [cytosol] | several | - | - | -
Glycyl-L-phenylalanine transport via ABC system, periplasmatic | ATP-energy [cytosol] + Glycylphenylalanine [periplasm] + H2O [cytosol] => ADP [cytosol] + Glycylphenylalanine [cytosol] + H+ [cytosol] + phosphate [cytosol] | several | - | - | -